Parabacteroides_distasonis_MODEL (pavan-kumar-s/community_modelling): superpathway of chorismate metabolism
Organism: Parabacteroides distasonis
3 reactions and 3 genes.
The model file names no subsystems; reactions are grouped by the subsystem or pathway that their identifiers have in BiGG, VMH, KEGG or MetaCyc, so a group may be only a fragment of its pathway.

- 1-4-Dihydroxy-2-naphthoate + Farnesylfarnesylgeraniol → CO2 + PPi + 2-Demethylmenaquinol 8 in the cytosol. 1,4-dihydroxy-2-naphthoate octaprenyltransferase (EC 2.5.1.74), encoded by Parabacteroides_distasonis.CDS.1243. Rhea 30100; MetaNetX MNXR97408.
- S-Adenosyl-L-methionine + 2-Demethylmenaquinol 8 ⇌ S-Adenosyl-homocysteine + H+ + Menaquinol 8 in the cytosol. S-adenosylmethione:2-demthylmenaquinole methyltransferase (menaquinone 8) (EC 2.1.1.163), encoded by Parabacteroides_distasonis.CDS.1805. MetaNetX MNXR95819.
- H2O + GTP → Formate + H+ + 7,8-Dihydroneopterin 3'-triphosphate in the cytosol. GTP 7,8-8,9-dihydrolase (EC 3.5.4.16), encoded by Parabacteroides_distasonis.CDS.2532. Rhea 17476; KEGG R00424; MetaNetX MNXR100453.

Genes: Parabacteroides_distasonis.CDS.1243, Parabacteroides_distasonis.CDS.2532, Parabacteroides_distasonis.CDS.1805